One subsystem of iLB1027_lipid (pwendering/respiration_modelling), a genome-scale metabolic model of an organism or community that the file does not name: 10 reactions and 13 genes.

1. Phosphoglycerate kinase, chloroplast, EC 2.7.2.3
   ATP + 3-Phospho-D-glycerate ⇌ ADP + 3-Phospho-D-glyceroyl phosphate  (chloroplast)
   Genes: 302488
   Note: Chloroplastic PGK reaction. Slight upregulation at dawn, slight downreg at dusk; opposite to cytosolic PGK (doi/10.1104/pp.112.206177). Funcitonal characterization in doi:10.1016/j.protis.2011.07.001.

2. Glyceraldehyde-3-phosphate dehydrogenase (NAD), EC 1.2.1.12
   H+ + NADPH + 3-Phospho-D-glyceroyl phosphate ⇌ Phosphate + NADP+ + D-Glyceraldehyde 3-phosphate  (chloroplast)
   Genes: 308678
   Note: Chloroplastic GAPDH reaction. Slight downregulation at dusk. Mol. Biol. Evol. 17(2):213-223. 2000; doi:10.1371/journal.pone.0001426.

3. Triose-phosphate isomerase, chloroplast, EC 5.3.1.1
   D-Glyceraldehyde 3-phosphate ⇌ Dihydroxyacetone phosphate  (chloroplast)
   Genes: (311364) or (309466)
   Note: Chloroplastic TPI reaction.

4. Fructose-bisphosphate aldolase, chloroplast, EC 4.1.2.13
   D-Fructose 1,6-bisphosphate ⇌ D-Glyceraldehyde 3-phosphate + Dihydroxyacetone phosphate  (chloroplast)
   Genes: (307078) or (304098) or (309570)
   Note: Chloroplast FBA reaction. 307078 might be located in ER. Controlled by 3 genes and associated with multiple pathways. doi:10.1371/journal.pone.0001426 and DOI 10.1007/s00294-005-0033-2. 304098 and 309570 are located in pyrenoid, doi: 10.1093/molbev/msr223.

5. Transketolase, EC 2.2.1.1
   alpha-D-Ribose 5-phosphate + D-Xylulose 5-phosphate ⇌ D-Glyceraldehyde 3-phosphate + Sedoheptulose 7-phosphate  (chloroplast)
   Genes: 303642
   Note: Based on homology. 306581 cytoplastic TKL. Supporting information: Journal of Basic Microbiology 2009, 49, 58-72.

6. Transketolase 2, EC 2.2.1.1
   D-Fructose 6-phosphate + D-Glyceraldehyde 3-phosphate ⇌ D-Erythrose 4-phosphate + D-Xylulose 5-phosphate  (chloroplast)
   Genes: 303642
   Note: Based on homology. 306581 cytoplastic TKL. Supporting information: Journal of Basic Microbiology 2009, 49, 58-72.

7. D-Ribulose-5-Phosphate 3-Epimerase, EC 5.1.3.1
   D-Ribulose 5-phosphate ⇌ D-Xylulose 5-phosphate  (chloroplast)
   Genes: 309003
   Note: Based on homology. Some gene info: DOI 10.1002/jobm.200800339.

8. beta-D-Fructose 1,6-bisphosphate 1-phosphohydrolase, chloroplast, EC 3.1.3.11
   H2O + D-Fructose 1,6-bisphosphate → Phosphate + D-Fructose 6-phosphate  (chloroplast)
   Genes: (300804) or (311663)
   Note: Chloroplastic F16BP -> F6P. Info on gene anotation and expression in: doi:10.1371/journal.pone.0001426. Part of multiple pathways. EST evidence for 3/4 genes.

9. Ribose-5-phosphate isomerase, EC 5.3.1.6
   alpha-D-Ribose 5-phosphate ⇌ D-Ribulose 5-phosphate  (chloroplast)
   Genes: 304278
   Note: Plastid RPI enzyme. Pipeline predicts ER.

10. Phosphoribulokinase, EC 2.7.1.19
   ATP + D-Ribulose 5-phosphate → H+ + ADP + D-Ribulose 1,5-bisphosphate  (chloroplast)
   Genes: 307589
   Note: Plastid PRK reaction for Calvin cycle. Info: Journal of Basic Microbiology 2009, 49, 58-72. Additional characterization: doi:10.1104/pp.104.055285.

Subsystem: Calvin-Benson cycle